Folate biosynthesis - Acinetobacter baumannii AB307-0294
KEGG pathway abb00790
Organism: Acinetobacter baumannii AB307-0294 (Prokaryotes > Bacteria > other Gammaproteobacteria > Acinetobacter)
Derived from the reference map by orthology, which does not show that the pathway is active here.
Class: Metabolism > Metabolism of cofactors and vitamins

Tetrahydrofolate biosynthesis, GTP => THF (module M00126, complete in this genome):
Step 1: GTP => Formamidopyrimidine nucleoside triphosphate. GTP + H2O <=> Formamidopyrimidine nucleoside triphosphate (R00428, EC 3.5.4.16). Catalysed by GTP cyclohydrolase IA: folE (ABBFA_01062).
Step 2: Formamidopyrimidine nucleoside triphosphate => 2,5-Diaminopyrimidine nucleoside triphosphate. Formamidopyrimidine nucleoside triphosphate + H2O <=> 2,5-Diaminopyrimidine nucleoside triphosphate + Formate (R05046, EC 3.5.4.16). Catalysed by GTP cyclohydrolase IA: folE.
Step 3: 2,5-Diaminopyrimidine nucleoside triphosphate <=> 2,5-Diamino-6-(5'-triphosphoryl-3',4'-trihydroxy-2'-oxopentyl)-amino-4-oxopyrimidine (R05048, EC 3.5.4.16). Catalysed by GTP cyclohydrolase IA: folE.
Step 4: 2,5-Diamino-6-(5'-triphosphoryl-3',4'-trihydroxy-2'-oxopentyl)-amino-4-oxopyrimidine => 7,8-Dihydroneopterin 3'-triphosphate. 7,8-Dihydroneopterin 3'-triphosphate + H2O <=> 2,5-Diamino-6-(5'-triphosphoryl-3',4'-trihydroxy-2'-oxopentyl)-amino-4-oxopyrimidine (R04639, EC 3.5.4.16). Catalysed by GTP cyclohydrolase IA: folE.
Step 5: 7,8-Dihydroneopterin 3'-triphosphate => Dihydroneopterin phosphate. Reaction R04638. No gene is listed for this step.
Step 6: Dihydroneopterin phosphate => 7,8-Dihydroneopterin. Reaction R04621. No gene is listed for this step.
  Alternative to steps 5-6: 7,8-Dihydroneopterin 3'-triphosphate => 7,8-Dihydroneopterin. 7,8-Dihydroneopterin 3'-triphosphate + 3 H2O <=> 7,8-Dihydroneopterin + 3 Orthophosphate (R04620, EC 3.1.3.1). Catalysed by alkaline phosphatase D: phoD (ABBFA_00790).
Step 7: 7,8-Dihydroneopterin => 6-(Hydroxymethyl)-7,8-dihydropterin. 7,8-Dihydroneopterin <=> Glycolaldehyde + 6-(Hydroxymethyl)-7,8-dihydropterin (R03504, EC 4.1.2.25). Catalysed by 7,8-dihydroneopterin aldolase/epimerase/oxygenase: folB (ABBFA_01304).
Step 8: 6-(Hydroxymethyl)-7,8-dihydropterin => 6-Hydroxymethyl-7,8-dihydropterin diphosphate. ATP + 6-(Hydroxymethyl)-7,8-dihydropterin <=> AMP + 6-Hydroxymethyl-7,8-dihydropterin diphosphate (R03503, EC 2.7.6.3). Catalysed by 2-amino-4-hydroxy-6-hydroxymethyldihydropteridine diphosphokinase: ABBFA_01305, folK (ABBFA_02951).
Step 9: From the product of step 7: 6-(Hydroxymethyl)-7,8-dihydropterin => Dihydropteroate. 6-(Hydroxymethyl)-7,8-dihydropterin + 4-Aminobenzoate <=> Dihydropteroate + H2O (R03066, EC 2.5.1.15). Catalysed by dihydropteroate synthase: folP (ABBFA_00786).
Step 10: From the product of step 8: 6-Hydroxymethyl-7,8-dihydropterin diphosphate => Dihydropteroate. 6-Hydroxymethyl-7,8-dihydropterin diphosphate + 4-Aminobenzoate <=> Diphosphate + Dihydropteroate (R03067, EC 2.5.1.15). Catalysed by dihydropteroate synthase: folP.
Step 11: Dihydropteroate => Dihydrofolate. ATP + Dihydropteroate + L-Glutamate <=> ADP + Orthophosphate + Dihydrofolate (R02237, EC 6.3.2.12, 6.3.2.17). Catalysed by dihydrofolate synthase / folylpolyglutamate synthase: folC (ABBFA_00597).
Step 12: Dihydrofolate <=> Tetrahydrofolate. Tetrahydrofolate + NAD+ <=> Dihydrofolate + NADH + H+ (R00936, EC 1.5.1.3). Catalysed by dihydrofolate reductase: dhfrIII (ABBFA_03051). Alternatively: Tetrahydrofolate + NADP+ <=> Dihydrofolate + NADPH + H+ (R00939, EC 1.5.1.3). Catalysed by dihydrofolate reductase: dhfrIII.

PreQ1 biosynthesis, GTP => 7-Aminomethyl-7-deazaguanine (module M00988, complete in this genome):
Step 1: GTP => Formamidopyrimidine nucleoside triphosphate. Reaction R00428 (folE), as in step 1 of module M00126.
Step 2: Formamidopyrimidine nucleoside triphosphate => 2,5-Diaminopyrimidine nucleoside triphosphate. Reaction R05046 (folE), as in step 2 of module M00126.
Step 3: 2,5-Diaminopyrimidine nucleoside triphosphate => 2,5-Diamino-6-(5'-triphosphoryl-3',4'-trihydroxy-2'-oxopentyl)-amino-4-oxopyrimidine. Reaction R05048 (folE), as in step 3 of module M00126.
Step 4: 2,5-Diamino-6-(5'-triphosphoryl-3',4'-trihydroxy-2'-oxopentyl)-amino-4-oxopyrimidine => 7,8-Dihydroneopterin 3'-triphosphate. Reaction R04639 (folE), as in step 4 of module M00126.
Step 5: 7,8-Dihydroneopterin 3'-triphosphate => 6-Carboxy-5,6,7,8-tetrahydropterin. 7,8-Dihydroneopterin 3'-triphosphate + H2O <=> 6-Carboxy-5,6,7,8-tetrahydropterin + Acetaldehyde + Triphosphate (R09959, EC 4.1.2.50). Catalysed by 6-pyruvoyltetrahydropterin/6-carboxytetrahydropterin synthase: ABBFA_01886.
Step 6: 6-Carboxy-5,6,7,8-tetrahydropterin => 7-Carboxy-7-carbaguanine. 6-Carboxy-5,6,7,8-tetrahydropterin <=> 7-Carboxy-7-carbaguanine + Ammonia (R10002, EC 4.3.99.3). Catalysed by 7-carboxy-7-deazaguanine synthase: queE (ABBFA_00898).
Step 7: 7-Carboxy-7-carbaguanine => 7-Cyano-7-carbaguanine. 2 ATP + Ammonia + 7-Carboxy-7-carbaguanine <=> 2 AMP + 2 Diphosphate + 7-Cyano-7-carbaguanine (R09978, EC 6.3.4.20). Catalysed by 7-cyano-7-deazaguanine synthase: queC_1 (ABBFA_00897).
Step 8: 7-Cyano-7-carbaguanine => 7-Aminomethyl-7-carbaguanine. 7-Aminomethyl-7-carbaguanine + 2 NADP+ <=> 7-Cyano-7-carbaguanine + 2 NADPH + 2 H+ (R07605, EC 1.7.1.13). Catalysed by 7-cyano-7-deazaguanine reductase: queF (ABBFA_01113).

Further reactions:
  GTP => 2,5-Diamino-6-(5-phospho-D-ribosylamino)pyrimidin-4(3H)-one. GTP + 4 H2O <=> Formate + 2,5-Diamino-6-(5-phospho-D-ribosylamino)pyrimidin-4(3H)-one + 2 Orthophosphate (R00425, EC 3.5.4.25). Catalysed by GTP cyclohydrolase II: ribA (ABBFA_00405); 3,4-dihydroxy 2-butanone 4-phosphate synthase / GTP cyclohydrolase II: ribBA (ABBFA_00091).
  7,8-Dihydroneopterin 3'-triphosphate => 6-Pyruvoyltetrahydropterin. 7,8-Dihydroneopterin 3'-triphosphate <=> 6-Pyruvoyltetrahydropterin + Triphosphate (R04286, EC 4.2.3.12). Catalysed by 6-pyruvoyltetrahydropterin/6-carboxytetrahydropterin synthase: ABBFA_01886.
  GTP => (8S)-3',8-Cyclo-7,8-dihydroguanosine 5'-triphosphate. GTP + S-Adenosyl-L-methionine + Reduced acceptor <=> (8S)-3',8-Cyclo-7,8-dihydroguanosine 5'-triphosphate + 5'-Deoxyadenosine + L-Methionine + Acceptor (R09394, EC 4.1.99.22). Catalysed by GTP 3',8-cyclase: moaA_1 (ABBFA_01426).
  Precursor Z => Molybdopterin. Precursor Z + 2 Thiocarboxy-[sulfur-carrier protein] <=> Molybdopterin + 2 Sulfur-carrier protein (R09395, EC 2.8.1.12). Catalysed by molybdopterin synthase catalytic subunit: moaE1 (ABBFA_01428).
  Adenylated molybdopterin => Molybdoenzyme molybdenum cofactor. Adenylated molybdopterin + Molybdate <=> Molybdoenzyme molybdenum cofactor + AMP + H2O (R09735, EC 2.10.1.1). Catalysed by molybdopterin molybdotransferase: moeA_2 (ABBFA_01430).
  7,8-Dihydroneopterin => 7,8-Dihydroxanthopterin. 7,8-Dihydroneopterin + Oxygen <=> 7,8-Dihydroxanthopterin + Formate + Glycolaldehyde (R11037, EC 1.13.11.81). Catalysed by 7,8-dihydroneopterin aldolase/epimerase/oxygenase: folB.
  7,8-Dihydroneopterin <=> 7,8-Dihydromonapterin (R11073, EC 5.1.99.8). Catalysed by 7,8-dihydroneopterin aldolase/epimerase/oxygenase: folB.
  Dihydrofolate <=> Folate. Dihydrofolate + NAD+ <=> Folate + NADH + H+ (R02235, EC 1.5.1.3). Catalysed by dihydrofolate reductase: dhfrIII.
  Folate => Tetrahydrofolate. Tetrahydrofolate + 2 NAD+ <=> Folate + 2 NADH + 2 H+ (R00937, EC 1.5.1.3). Catalysed by dihydrofolate reductase: dhfrIII.
  Tetrahydrofolate <=> THF-L-glutamate. ATP + Tetrahydrofolate + L-Glutamate <=> ADP + Orthophosphate + THF-L-glutamate (R00942, EC 6.3.2.17). Catalysed by dihydrofolate synthase / folylpolyglutamate synthase: folC.
  Folate => Tetrahydrofolate. Tetrahydrofolate + 2 NADP+ <=> Folate + 2 NADPH + 2 H+ (R00940, EC 1.5.1.3). Catalysed by dihydrofolate reductase: dhfrIII.
  Dihydrofolate <=> Folate. Dihydrofolate + NADP+ <=> Folate + NADPH + H+ (R02236, EC 1.5.1.3). Catalysed by dihydrofolate reductase: dhfrIII.
  7,8-Dihydrobiopterin => Tetrahydrobiopterin. Tetrahydrobiopterin + NADP+ <=> 7,8-Dihydrobiopterin + NADPH + H+ (R11765, EC 1.5.1.3). Catalysed by dihydrofolate reductase: dhfrIII.
  Molybdoenzyme molybdenum cofactor => Guanylyl molybdenum cofactor. Molybdoenzyme molybdenum cofactor + GTP <=> Guanylyl molybdenum cofactor + Diphosphate (R11581, EC 2.7.7.77). Catalysed by molybdenum cofactor guanylyltransferase: mobA (ABBFA_01424).
  Chorismate => 4-Amino-4-deoxychorismate. Chorismate + L-Glutamine <=> 4-Amino-4-deoxychorismate + L-Glutamate (R01716, EC 2.6.1.85). Catalysed by para-aminobenzoate synthetase component I: pabB (ABBFA_02903).
  4-Amino-4-deoxychorismate => 4-Aminobenzoate. 4-Amino-4-deoxychorismate <=> 4-Aminobenzoate + Pyruvate (R05553, EC 4.1.3.38). Catalysed by 4-amino-4-deoxychorismate lyase: pabC (ABBFA_00907).
  THF-polyglutamate <=> THF-polyglutamate. ATP + THF-polyglutamate(n) + L-Glutamate <=> ADP + Orthophosphate + THF-polyglutamate(n+1) (R04241, EC 6.3.2.17). Catalysed by dihydrofolate synthase / folylpolyglutamate synthase: folC.

Modules complete in this genome:
  Tetrahydrofolate biosynthesis, GTP => THF (M00126)
  PreQ1 biosynthesis, GTP => 7-Aminomethyl-7-deazaguanine (M00988)
